Exchange and demand reactions in Latilactobacillus sakei
Subsystem of Lactobacillus sakei strain RI-394 (Tjmoutinho/Lactobacillus), a genome-scale metabolic model of Latilactobacillus sakei. It holds 94 reactions.

Boundary reactions, extracellular, both ways: L-methionine R-oxide; Pb; L-alanylglycine; ala-L-Thr-L; ala-L-glu-L; Salicin; Cd2+; GLUM; D-Fructose; H2O; L-Glutamate; Na+; Cu2+; H+; L-Arabinose; D-Mannitol; Cys-Gly; GLCN; L-Arginine; Ornithine; Maltose; Glycerol; Gly-Met; Phosphate; L-Methionine; Choline sulfate; Zn2+; Choline; ala-L-asp-L; Sucrose; Dulcose; Gly-Phe; L-Serine; Xylose; D-Methionine; N-Acetyl-D-glucosamine; Butyro-betaine; Gly-Cys; Ursin; XAN; Gly-Gln; Allantoin; Riboflavin; Sorbitol; Galactose; Cytosine; Mg; D-Mannose; Thiamin; L-Lysine; BET; Gly-Tyr; fe3; Mn2+; Co2+; ARSENOBETAINE; L-Methionine S-oxide; Hg2+; Ala-Leu; gly-asp-L; D-Glucose; TRHL; D-Ribose; HYXN; crotonobetaine; gly-pro-L; Gly-Leu; BIOT; O2; gly-glu-L; Ala-Gln; Uracil; met-L-ala-L; gly-asn-L; K+; Ala-His; CELB; CO2; Menaquinone 7; NADP; CoA; Folate; Sulfate; Putrescine; ocdca; Heme; Cl-; Spermidine; L-Isoleucine; L-Valine; meso-2,6-Diaminopimelate; Ca2+; L-Tryptophan.

Boundary reactions, cytosol, both ways: Biomass.